blankName (saracardoso/Metabolic_Models): Fatty acid elongation (even-chain)
Organism: Homo sapiens
20 reactions and 15 genes.

reaction | equation | compartment | EC | gene rule | PMID
MAR02190 | H+ + malonyl-CoA + palmitoyl-CoA => 3-oxooctadecanoyl-CoA + CO2 + CoA | cytosol | 2.3.1.199 | ELOVL5 or ELOVL1 or ELOVL4 or ELOVL3 or ELOVL7 or ELOVL6 or ELOVL2 | 16564093, 19505953, 17583696, 12032166, 11567032
MAR02191 | 3-oxooctadecanoyl-CoA + H+ + NADPH => 3-hydroxyoctadecanoyl-CoA + NADP+ | cytosol | 1.1.1.330 | HSD17B12 | 10479480, 12482854
MAR02193 | 3-hydroxyoctadecanoyl-CoA => (2E)-octadecenoyl-CoA + H2O | cytosol | 4.2.1.134 | HACD3 or HIGD2A or HACD1 or HACD4 or HACD2 | 16564093, 4379659
MAR02194 | (2E)-octadecenoyl-CoA + H+ + NADPH => NADP+ + stearoyl-CoA | cytosol | 1.3.1.93 | TECR or TECRL | 12482854, 10479480
MAR02201 | H+ + malonyl-CoA + stearoyl-CoA => 3-oxoeicosanoyl-CoA + CO2 + CoA | cytosol | 2.3.1.199 | ELOVL5 or ELOVL1 or ELOVL4 or ELOVL3 or ELOVL7 or ELOVL6 or ELOVL2 | 10479480
MAR02202 | 3-oxoeicosanoyl-CoA + H+ + NADPH => 3-hydroxyeicosanoyl-CoA + NADP+ | cytosol | 1.1.1.330 | HSD17B12 | 10479480
MAR02203 | 3-hydroxyeicosanoyl-CoA => (2E)-eicosenoyl-CoA + H2O | cytosol | 4.2.1.134 | HACD3 or HIGD2A or HACD1 or HACD4 or HACD2 | 10479480
MAR02204 | (2E)-eicosenoyl-CoA + H+ + NADPH => eicosanoyl-CoA + NADP+ | cytosol | 1.3.1.93 | TECR or TECRL | 10479480
MAR02205 | eicosanoyl-CoA + H+ + malonyl-CoA => 3-oxodocosanoyl-CoA + CO2 + CoA | cytosol | 2.3.1.199 | ELOVL5 or ELOVL1 or ELOVL4 or ELOVL3 or ELOVL7 or ELOVL6 or ELOVL2 | 10479480, 19826053
MAR02208 | 3-oxodocosanoyl-CoA + H+ + NADPH => 3-hydroxydocosanoyl-CoA + NADP+ | cytosol | 1.1.1.330 | HSD17B12 | 10479480
MAR02209 | 3-hydroxydocosanoyl-CoA => (2E)-docosenoyl-CoA + H2O | cytosol | 4.2.1.134 | HACD3 or HIGD2A or HACD1 or HACD4 or HACD2 | 10479480
MAR02210 | (2E)-docosenoyl-CoA + H+ + NADPH => docosanoyl-CoA + NADP+ | cytosol | 1.3.1.93 | TECR or TECRL | 10479480
MAR02211 | docosanoyl-CoA + H+ + malonyl-CoA => 3-oxotetracosanoyl-CoA + CO2 + CoA | cytosol | 2.3.1.199 | ELOVL5 or ELOVL1 or ELOVL4 or ELOVL3 or ELOVL7 or ELOVL6 or ELOVL2 | 10479480
MAR02212 | 3-oxotetracosanoyl-CoA + H+ + NADPH => 3-hydroxytetracosanoyl-CoA + NADP+ | cytosol | 1.1.1.330 | HSD17B12 | 10479480
MAR02213 | 3-hydroxytetracosanoyl-CoA => (2E)-tetracosenoyl-CoA + H2O | cytosol | 4.2.1.134 | HACD3 or HIGD2A or HACD1 or HACD4 or HACD2 | 10479480
MAR02214 | (2E)-tetracosenoyl-CoA + H+ + NADPH => NADP+ + tetracosanoyl-CoA | cytosol | 1.3.1.93 | TECR or TECRL | 10479480
MAR02215 | H+ + malonyl-CoA + tetracosanoyl-CoA => 3-oxohexacosanoyl-CoA + CO2 + CoA | cytosol | 2.3.1.199 | ELOVL5 or ELOVL1 or ELOVL4 or ELOVL3 or ELOVL7 or ELOVL6 or ELOVL2 | 18728184, 16036915
MAR02217 | 3-oxohexacosanoyl-CoA + H+ + NADPH => 3-hydroxyhexacosanoyl-CoA + NADP+ | cytosol | 1.1.1.330 | HSD17B12 | -
MAR02218 | 3-hydroxyhexacosanoyl-CoA => (2E)-hexacosenoyl-CoA + H2O | cytosol | 4.2.1.134 | HACD3 or HIGD2A or HACD1 or HACD4 or HACD2 | -
MAR02219 | (2E)-hexacosenoyl-CoA + H+ + NADPH => hexacosanoyl-CoA + NADP+ | cytosol | 1.3.1.93 | TECR or TECRL | -